E. coli iJR904 (bioasp/meneco-pp): Purine and Pyrimidine Biosynthesis
Organism: an organism or community that the file does not name
22 reactions.
The model file names no subsystems; reactions are grouped by the subsystem or pathway that their identifiers have in BiGG, VMH, KEGG or MetaCyc, so a group may be only a fragment of its pathway.

- 5-amino-1-(5-phospho-D-ribosyl)imidazole-4-carboxylate <-> 5-phosphoribosyl-5-carboxyaminoimidazole in the cytosol. Phosphoribosylaminoimidazole carboxylase (mutase rxn) (EC 5.4.99.18), no gene assigned.
- asp-L + Carbamoyl phosphate -> H+ + Phosphate + N-Carbamoyl-L-aspartate in the cytosol. Aspartate carbamoyltransferase (EC 2.1.3.2), no gene assigned.
- (S)-Dihydroorotate + H2O <-> H+ + N-Carbamoyl-L-aspartate in the cytosol. Dihydroorotase (EC 3.5.2.3), no gene assigned.
- ATP C10H12N5O13P3 + gln-L + H2O + UTP C9H11N2O15P3 -> ADP C10H12N5O10P2 + 2 H+ + glu-L + CTP C9H12N3O14P3 + Phosphate in the cytosol. CTP synthase (glutamine) (EC 6.3.4.2), no gene assigned.
- (S)-Dihydroorotate + Ubiquinone-8 -> Orotate C5H3N2O4 + Ubiquinol-8 in the cytosol. Dihydoorotic acid dehydrogenase (quinone8), no gene assigned.
- gln-L + H2O + 5-Phospho-alpha-D-ribose 1-diphosphate -> glu-L + Diphosphate + 5-Phospho-beta-D-ribosylamine in the cytosol. Glutamine phosphoribosyldiphosphate amidotransferase (EC 2.4.2.14), no gene assigned.
- ATP C10H12N5O13P3 + Glycine + 5-Phospho-beta-D-ribosylamine <-> ADP C10H12N5O10P2 + H+ + N1-(5-Phospho-D-ribosyl)glycinamide + Phosphate in the cytosol. Phosphoribosylglycinamide synthase (EC 6.3.4.13), no gene assigned.
- 10-Formyltetrahydrofolate + N1-(5-Phospho-D-ribosyl)glycinamide <-> N2-Formyl-N1-(5-phospho-D-ribosyl)glycinamide + H+ + 5,6,7,8-Tetrahydrofolate in the cytosol. Phosphoribosylglycinamide formyltransferase (EC 2.1.2.2), no gene assigned.
- ATP C10H12N5O13P3 + N2-Formyl-N1-(5-phospho-D-ribosyl)glycinamide + gln-L + H2O -> ADP C10H12N5O10P2 + H+ + glu-L + Phosphate + 2-(Formamido)-N1-(5-phospho-D-ribosyl)acetamidine in the cytosol. Phosphoribosylformylglycinamidine synthase (EC 6.3.5.3), no gene assigned.
- ATP C10H12N5O13P3 + 2-(Formamido)-N1-(5-phospho-D-ribosyl)acetamidine -> ADP C10H12N5O10P2 + 2 H+ + Phosphate + 5-amino-1-(5-phospho-D-ribosyl)imidazole in the cytosol. Phosphoribosylaminoimidazole synthase (EC 6.3.3.1), no gene assigned.
- 5-amino-1-(5-phospho-D-ribosyl)imidazole + ATP C10H12N5O13P3 + Bicarbonate -> ADP C10H12N5O10P2 + H+ + Phosphate + 5-phosphoribosyl-5-carboxyaminoimidazole in the cytosol. Phosphoribosylaminoimidazole carboxylase (EC 6.3.4.18), no gene assigned.
- 10-Formyltetrahydrofolate + 5-Amino-1-(5-Phospho-D-ribosyl)imidazole-4-carboxamide <-> 5,6,7,8-Tetrahydrofolate + 5-Formamido-1-(5-phospho-D-ribosyl)imidazole-4-carboxamide in the cytosol. Phosphoribosylaminoimidazolecarboxamide formyltransferase (EC 2.1.2.3), no gene assigned.
- H2O + IMP C10H11N4O8P <-> 5-Formamido-1-(5-phospho-D-ribosyl)imidazole-4-carboxamide in the cytosol. IMP cyclohydrolase (EC 2.1.2.3, 3.5.4.10), no gene assigned.
- ATP C10H12N5O13P3 + Formate + N1-(5-Phospho-D-ribosyl)glycinamide -> N2-Formyl-N1-(5-phospho-D-ribosyl)glycinamide + ADP C10H12N5O10P2 + H+ + Phosphate in the cytosol. GAR transformylase-T (EC 2.1.2, 2.1.2.-), no gene assigned.
- H+ + Orotidine 5'-phosphate -> CO2 + UMP C9H11N2O9P in the cytosol. Orotidine-5'-phosphate decarboxylase (EC 4.1.1.23), no gene assigned.
- 5-amino-1-(5-phospho-D-ribosyl)imidazole-4-carboxylate + asp-L + ATP C10H12N5O13P3 -> ADP C10H12N5O10P2 + H+ + Phosphate + (S)-2-[5-Amino-1-(5-phospho-D-ribosyl)imidazole-4-carboxamido]succinate in the cytosol. Phosphoribosylaminoimidazolesuccinocarboxamide synthase (EC 6.3.2.6), no gene assigned.
- (S)-2-[5-Amino-1-(5-phospho-D-ribosyl)imidazole-4-carboxamido]succinate <-> 5-Amino-1-(5-Phospho-D-ribosyl)imidazole-4-carboxamide + Fumarate in the cytosol. Adenylosuccinate lyase (EC 4.3.2.2), no gene assigned.
- N6-(1,2-Dicarboxyethyl)-AMP <-> Fumarate + AMP C10H12N5O7P in the cytosol. Adenylsuccinate lyase (EC 4.3.2.2), no gene assigned.
- asp-L + GTP C10H12N5O14P3 + IMP C10H11N4O8P -> 2 H+ + Phosphate + N6-(1,2-Dicarboxyethyl)-AMP + GDP C10H12N5O11P2 in the cytosol. Adenylosuccinate synthase (EC 6.3.4.4), no gene assigned.
- GMP C10H12N5O8P + 2 H+ + Nicotinamide adenine dinucleotide phosphate - reduced -> IMP C10H11N4O8P + Nicotinamide adenine dinucleotide phosphate + Ammonium in the cytosol. GMP reductase (EC 1.7.1.7), no gene assigned.
- H2O + IMP C10H11N4O8P + Nicotinamide adenine dinucleotide -> H+ + Xanthosine 5'-phosphate + Nicotinamide adenine dinucleotide - reduced in the cytosol. IMP dehydrogenase (EC 1.1.1.205), no gene assigned.
- ATP C10H12N5O13P3 + gln-L + H2O + Xanthosine 5'-phosphate -> 2 H+ + GMP C10H12N5O8P + glu-L + Diphosphate + AMP C10H12N5O7P in the cytosol. GMP synthase (EC 6.3.5.2), no gene assigned.